Reactions with no subsystem in Selenomonas ruminantium AB3002
Subsystem of EMBL GEMs Selenomonas ruminantium AB3002, a genome-scale metabolic model of Selenomonas ruminantium AB3002. It holds 15 reactions and 13 genes.

reaction | equation | compartment | EC | gene rule | PMID
ASR2: Arsenate reductase (thioredoxin) | Arsenate + Reduced thioredoxin → Arsenite + H2O + Oxidized thioredoxin | cytosol | 1.20.4.4 | - | -
GTHPe_1: Glutathione peroxidase | Oxidized glutathione + 2 H2O ⇌ 2 Reduced glutathione + Hydrogen peroxide | extracellular space | - | WP_029545434.1 | -
ICH: IMP cyclohydrolase | 5-Formamido-1-(5-phospho-D-ribosyl)imidazole-4-carboxamide → H2O + IMP | cytosol | 3.5.4.10 | WP_029544155.1 | -
KARA1i: Acetohydroxy acid isomeroreductase | (S)-2-Acetolactate + H+ + NADPH → (R)-2,3-Dihydroxy-3-methylbutanoate + NADP+ | cytosol | 1.1.1.86 | WP_029545331.1 | -
PGK_1: Phosphoglycerate kinase | 3-Phospho-D-glyceroyl phosphate + ADP ⇌ 3-Phospho-D-glycerate + ATP | cytosol | - | WP_029540929.1 | -
PGM_1: Phosphoglycerate mutase | 3-Phospho-D-glycerate ⇌ D-Glycerate 2-phosphate | cytosol | 5.4.2.12 | WP_029540926.1 or WP_029543501.1 | -
SCYSSL_1: SCYSSL | 2 Reduced glutathione + S-Sulfo-L-cysteine ⇌ L-Cysteine + Oxidized glutathione + H+ + Sulfite | cytosol | - | - | -
Growth: Biomass reaction | 0.000215957 10-Formyltetrahydrofolate + 0.497466 L-Alanine + 0.000215957 S-Adenosyl-L-methionine + 0.286451 L-Arginine + 0.233442 L-Asparagine + 0.233442 L-Aspartate + 52.4155 ATP + 0.00504062 Calcium + 0.00504062 Chloride + 0.000557809 CoA + 9.68419e-05 Co2+ + 0.129292 CTP + 0.000686609 Cu2+ + 0.0886878 L-Cysteine + 0.0253397 DATP + 0.0261638 DCTP + 0.0261638 DGTP + 0.0253397 DTTP + 0.000215957 FAD + 0.00650293 Fe2+ + 0.00756142 Fe3+ + 0.254849 L-Glutamine + 0.254849 L-Glutamate + 0.59329 Glycine + 0.208303 GTP + 47.0666 H2O + 0.0917461 L-Histidine + 0.281354 L-Isoleucine + 0.189029 Potassium + 0.436303 L-Leucine + 0.332324 L-Lysine + 0.148832 L-Methionine + 0.00840103 Magnesium + 0.000215957 5,10-Methylenetetrahydrofolate + 0.000669178 Mn2+ + 9.68419e-05 Menaquinol 8 + 0.00177318 NAD+ + 0.000432883 NADP+ + 0.179414 L-Phenylalanine + 0.214074 L-Proline + 0.000215957 Pyridoxal 5'-phosphate + 0.000215957 Riboflavin + 0.208977 L-Serine + 0.004201 Sulfate + 0.000215957 5,6,7,8-Tetrahydrofolate + 0.000215957 Thiamine diphosphate + 0.245675 L-Threonine + 0.0550478 L-Tryptophan + 0.133541 L-Tyrosine + 0.0968419 Undecaprenyl-diphospho-N-acetylmuramoyl-(N-acetylglucosamine)-L-ala-D-glu-meso-2,6-diaminopimeloyl-D-ala-D-ala + 0.139553 UTP + 0.409798 L-Valine + 0.000330231 Zinc → 52.2462 ADP + 52.2462 H+ + 52.242 Phosphate + 0.749462 Diphosphate | cytosol | - | - | -
CPPPGOAN2_1: Oxygen Independent coproporphyrinogen-III oxidase | 2 S-Adenosyl-L-methionine + Coproporphyrinogen III + 2 NADPH + 2 Ferredoxin (oxidized form 4:2) → 2 CO2 + 2 5'-Deoxyadenosine + 2 H+ + 2 L-Methionine + 2 NADP+ + Protoporphyrinogen IX + 2 Ferredoxin (reduced form 4:2) | cytosol | - | WP_029540830.1 | -
FRNDPR2r_1: Ferredoxin : nadp reductase | H+ + NADH + 2 NADP+ + Ferredoxin (reduced form 4:2) → NAD+ + 2 NADPH + Ferredoxin (oxidized form 4:2) | cytosol | - | WP_029540726.1 | -
POR_2: Pyruvate synthase | CoA + Pyruvate + Ferredoxin (oxidized form 4:2) ⇌ Acetyl-CoA + CO2 + H+ + Ferredoxin (reduced form 4:2) | cytosol | - | WP_029543080.1 | -
NIT1b_1: Nitrogenase | 16 ATP + 16 H2O + 4 Ferredoxin (reduced form 4:2) + Nitrogen → 16 ADP + 6 H+ + H2 + 2 Ammonium + 16 Phosphate + 4 Ferredoxin (oxidized form 4:2) | cytosol | - | WP_029542622.1 and WP_029542626.1 and WP_037377002.1 | -
CYSTGL_1: Cystathionine g lyase | H2O + L Cystathionine → 2-Oxobutanoate + L-Cysteine + Ammonium | cytosol | - | WP_029543679.1 | -
CYSTL_1: Cystathionine b lyase | H2O + L Cystathionine → L-Homocysteine + Ammonium + Pyruvate | cytosol | - | WP_029543679.1 | -
CYSTS_2: Cystathionine b synthase | L-Homocysteine + L-Serine → H2O + L Cystathionine | cytosol | - | - | -

Genes: WP_029540830.1, WP_029543679.1, WP_029540726.1, WP_029545434.1, WP_029544155.1, WP_029545331.1, WP_029542622.1, WP_029542626.1, WP_037377002.1, WP_029540929.1, WP_029540926.1, WP_029543501.1, WP_029543080.1